One subsystem of Model Exported from COBRA Toolbox (hongzhonglu/yeast_GEM_multi_omics_analysis), a genome-scale metabolic model of Saccharomyces cerevisiae S288C: 28 reactions and 1 gene.

1. ADP/ATP transporter
   ADP (s_0399) + ATP (s_0434) + H+ (s_0801) -> ADP (s_0394) + ATP (s_0439) + H+ (s_0794)  (cytoplasm)
   Genes: ANT1 [YPR128C]

2. AMP/ATP transporter
   AMP (s_0426) + ATP (s_0434) + H+ (s_0801) -> AMP (s_0423) + ATP (s_0439) + H+ (s_0794)  (cytoplasm)
   Genes: ANT1 [YPR128C]

3. 4-hydroxy-2-oxoglutarate transport
   4-hydroxy-2-oxoglutarate (s_0282) <-> 4-hydroxy-2-oxoglutarate (s_0284)  (cytoplasm)

4. acetylcarnitine transport
   O-acetylcarnitine (s_1237) -> O-acetylcarnitine (s_1235)  (cytoplasm)

5. AKG transporter, peroxisome
   2-oxoglutarate (s_0180) <-> 2-oxoglutarate (s_0184)  (cytoplasm)

6. aspartate-glutamate transporter
   L-aspartate (s_0973) + L-glutamate (s_0995) <-> L-aspartate (s_0976) + L-glutamate (s_0991)  (cytoplasm)

7. carnitine transport
   (R)-carnitine (s_0021) -> (R)-carnitine (s_0024)  (cytoplasm)

8. carnitine-acetylcarnitine carrier
   (R)-carnitine (s_0021) + O-acetylcarnitine (s_1237) -> (R)-carnitine (s_0024) + O-acetylcarnitine (s_1235)  (cytoplasm)

9. CO2 transport
   CO2 (s_0456) <-> CO2 (s_0462)  (cytoplasm)

10. coenzyme A transport
   CoA (s_0534) <-> CoA (s_0529)  (cytoplasm)

11. diphosphate transport
   diphosphate (s_0633) <-> diphosphate (s_0638)  (cytoplasm)

12. fatty acid transport
   octanoate (s_1248) <-> octanoate (s_1253)  (cytoplasm)

13. glyoxylate transport
   glyoxylate (s_0779) <-> glyoxylate (s_0781)  (cytoplasm)

14. H+ diffusion
   H+ (s_0794) <-> H+ (s_0801)  (cytoplasm)

15. L-erythro-4-hydroxyglutamate transport
   erythro-4-hydroxy-L-glutamic acid (s_0677) <-> erythro-4-hydroxy-L-glutamic acid (s_0679)  (cytoplasm)

16. NMN transport
   NMN (s_1224) <-> NMN (s_1228)  (cytoplasm)

17. O2 transport
   oxygen (s_1275) <-> oxygen (s_1279)  (cytoplasm)

18. oxidized thioredoxin transport
   TRX1 disulphide (s_1620) <-> TRX1 disulphide (s_1623)  (cytoplasm)

19. reduced thioredoxin transport
   TRX1 (s_1616) <-> TRX1 (s_1619)  (cytoplasm)

20. tyrosine transport
   L-tyrosine (s_1051) <-> L-tyrosine (s_1054)  (cytoplasm)

21. water diffusion
   H2O (s_0803) <-> H2O (s_0809)  (cytoplasm)

22. butyrate (n-C4:0) transport, cytoplasm-peroxisome
   butyrate (s_2828) <-> butyrate (s_2882)  (cytoplasm)

23. hexanoate (n-C6:0) transport, cytoplasm-peroxisome
   hexanoate (s_2829) <-> hexanoate (s_2883)  (cytoplasm)

24. 3-(4-hydroxyphenyl)pyruvate transport
   3-(4-hydroxyphenyl)pyruvate (s_0204) + H+ (s_0794) <-> 3-(4-hydroxyphenyl)pyruvate (s_0206) + H+ (s_0801)  (cytoplasm)

25. propionate transport, cytosol
   propionate (s_4251) <-> propionate (s_4250)  (cytoplasm)
   Note: added for FA ester pathways (PR #190)

26. citrate/isocitrate antiport
   citrate (s_0522) + isocitrate (s_0942) <-> citrate (s_0525) + isocitrate (s_0940)  (cytoplasm)

27. citrate/malate antiport
   (S)-malate (s_0066) + citrate (s_0525) <-> (S)-malate (s_0069) + citrate (s_0522)  (cytoplasm)

28. malate/oxaloacetate shuttle
   (S)-malate (s_0069) + oxaloacetate (s_1271) <-> (S)-malate (s_0066) + oxaloacetate (s_1274)  (cytoplasm)

Subsystem: Transport [c, p]